Phenylalanine metabolism in Streptococcus mutans TCI 86
Subsystem of AGORA2 Streptococcus mutans TCI 86, a genome-scale metabolic model of Streptococcus mutans TCI 86, version 2.01. It holds 12 reactions and 20 genes.

1. 3-deoxy-D-arabino-heptulosonate 7-phosphate synthetase, EC 4.1.2.15
   D-Erythrose 4-phosphate + Water + Phosphoenolpyruvate => 2-Dehydro-3-deoxy-D-arabino-heptonate 7-phosphate + hydrogenphosphate  (cytosol)
   Genes: unknown gene and (K5I_RS0107980 or K5I_RS0107970) and unknown gene

2. 3-dehydroquinate synthase, EC 4.2.3.4
   2-Dehydro-3-deoxy-D-arabino-heptonate 7-phosphate => 3-Dehydroquinate + hydrogenphosphate  (cytosol)
   Genes: K5I_RS0103390 or WP_019323166.1

3. 3-dehydroquinate dehydratase, irreversible, EC 4.2.1.10
   3-Dehydroquinate => 3-Dehydroshikimate + Water  (cytosol)
   Genes: K5I_RS0103380

4. shikimate dehydrogenase, EC 1.1.1.25
   3-Dehydroshikimate + proton + Nicotinamide adenine dinucleotide phosphate - reduced <=> Nicotinamide adenine dinucleotide phosphate + Shikimate  (cytosol)
   Genes: K5I_RS0103385 or WP_019323165.1

5. shikimate kinase, EC 2.7.1.71
   ATP + Shikimate => ADP + proton + Shikimate 5-phosphate  (cytosol)
   Genes: K5I_RS0103415 or WP_019323167.1

6. 3-phosphoshikimate 1-carboxyvinyltransferase, EC 2.5.1.19
   Phosphoenolpyruvate + Shikimate 5-phosphate <=> 5-O-(1-Carboxyvinyl)-3-phosphoshikimate + hydrogenphosphate  (cytosol)
   Genes: K5I_RS0103410

7. chorismate synthase, EC 4.2.3.5
   5-O-(1-Carboxyvinyl)-3-phosphoshikimate => chorismate + hydrogenphosphate  (cytosol)
   Genes: aroC or K5I_RS0103395

8. chorismate mutase, EC 5.4.99.5
   chorismate => Prephenate  (cytosol)
   Genes: WP_002262050.1 or I6L88_RS03090

9. L-arogenate:2-oxoglutarate aminotransferase, EC 2.6.1.57
   L-Arogenate + Oxaloacetate <=> L-aspartate + Prephenate  (cytosol)
   Genes: K5I_RS0100145

10. prephenate dehydratase, EC 4.2.1.51
   proton + Prephenate => Carbon dioxide + Water + keto-phenylpyruvate  (cytosol)
   Genes: K5I_RS0103420 or pheA

11. Phenylalanine Transaminase, EC 2.6.1.1, 2.6.1.42, 2.6.1.5, 2.6.1.57, 2.6.1.58, 2.6.1.9
   2-Oxoglutarate + L-phenylalanine <=> L-glutamate + keto-phenylpyruvate  (cytosol)
   Genes: K5I_RS0100145 or (unknown gene and K5I_RS0105655)

12. L-Phenylalanine Carboxy-Lyase, EC 4.1.1.28, 4.1.1.53
   proton + L-phenylalanine => Carbon dioxide + 2-phenylethanamine  (cytosol)
   Genes: ppc or K5I_RS0103105